One subsystem of AGORA2 Streptococcus agalactiae GB00097, a genome-scale metabolic model of Streptococcus agalactiae GB00097, version 2.01: 19 reactions and 13 genes.

reaction | equation | compartment | EC | gene rule | PMID
beta-fructofuranosidase | H2O + Sucrose 6-phosphate → D-Fructose + D-Glucose 6-phosphate | cytosol | 3.2.1.26 | - | -
glycogen synthase (ADPGlc) | ADP alpha-D-glucoside(2-) → ADP + Glycogen + H+ | cytosol | 2.4.1.21 | SAG0310_RS116425 | -
glycogen phosphorylase | Glycogen + phosphate → D-Glucose 1-phosphate | cytosol | - | glgP or SAG0310_RS118750 | -
3 phospho D glyceroyl phosphate alpha D glucose 1 phosphate 6 phosphotransferase | 3-Phospho-D-glyceroyl phosphate + D-Glucose 1-phosphate → 3-Phospho-D-glycerate + Alpha-D-Glucose 1,6-bisphosphate | cytosol | - | SAG0310_RS117520 or WP_000820830.1 | -
D Glucose 1 phosphate D glucose 1 phosphate 6 phosphotransferase irreversible | 2 D-Glucose 1-phosphate + H+ → Alpha-D-Glucose 1,6-bisphosphate + D-glucose | cytosol | - | WP_001062640.1 | -
Sucrose:sucrose 1F-beta-D-fructosyltransferase | 2 Sucrose ⇌ 1F-beta-D-Fructosylsucrose + D-glucose | cytosol | - | WP_000276178.1 or SAG0310_RS110790 | -
Maltodextrin phosphorylase (maltopentaose) | maltopentaose + phosphate ⇌ D-Glucose 1-phosphate + Maltotetraose | cytosol | 2.4.1.1 | SAG0310_RS118750 or glgP | -
Maltodextrin phosphorylase (maltohexaose) | Maltohexaose + phosphate ⇌ D-Glucose 1-phosphate + maltopentaose | cytosol | 2.4.1.1 | SAG0310_RS118750 or glgP | -
Maltodextrin phosphorylase (maltoheptaose) | maltoheptaose + phosphate ⇌ D-Glucose 1-phosphate + Maltohexaose | cytosol | 2.4.1.1 | glgP or SAG0310_RS118750 | -
Amylomaltase (maltohexaose) | Maltose + Maltohexaose → D-glucose + maltoheptaose | cytosol | 2.4.1.25 | SAG0310_RS118745 | -
Amylomaltase (maltopentaose) | Maltose + maltopentaose → D-glucose + Maltohexaose | cytosol | 2.4.1.25 | SAG0310_RS118745 | -
Amylomaltase (maltotetraose) | Maltose + Maltotetraose → D-glucose + maltopentaose | cytosol | 2.4.1.25 | SAG0310_RS118745 | -
maltose-6-phosphate hydrolase | H2O + Maltose 6-phosphate → D-Glucose 6-phosphate + D-glucose | cytosol | 3.2.1.122 | - | -
Maltodextrin Glucosidase (Maltotriose) | H2O + maltotriose → D-glucose + Maltose | cytosol | 3.2.1.20 | - | -
Amylomaltase (maltotriose) | Maltose + maltotriose → D-glucose + Maltotetraose | cytosol | 2.4.1.25 | SAG0310_RS118745 | -
maltose O-acetyltransferase | Acetyl-CoA + Maltose ⇌ Acetyl-maltose + CoA | cytosol | 2.3.1.79 | SAG0310_RS117950 | -
pullulane hydrolysis by alpha-1,6 pullulanase and alpha-amylase | 399 H2O + pullulan (n=1200 repeat units, alpha-1,4 and alph-1,6 bounds) → 400 maltotriose | extracellular space | 3.2.1.41 | - | -
trehalose-6-phosphate hydrolase | H2O + alpha,alpha-Trehalose 6-phosphate → D-Glucose 6-phosphate + D-glucose | cytosol | 3.2.1.93 | SAG0310_RS111510 | -
Alpha, Alpha-Trehalase | H2O + Trehalose → 2 D-glucose | cytosol | 3.2.1.28 | SAG0310_RS116955 or WP_000966715.1 | -

Subsystem: Starch and sucrose metabolism